EMBL GEMs Prevotella brevis ATCC 19188: genome-scale metabolic model of Prevotella brevis ATCC 19188
Built automatically with CarveMe from the RefSeq genome (Machado et al. 2018, PMID 30192979).

The model has 1346 reactions, 1021 metabolites and 507 genes. Metabolites by compartment: cytosol 699, periplasm 171, extracellular space 151.
The model file names no subsystems; reactions are grouped by the subsystem or pathway that their identifiers have in BiGG, VMH, KEGG or MetaCyc, so a group may be only a fragment of its pathway.

Subsystems (reactions, genes):
- Exchange and demand reactions: 149, 0
- Glycerophospholipid metabolism: 109, 9
- Transport, Inner Membrane: 97, 26
- Cofactor and Prosthetic Group Biosynthesis: 95, 75
- Cell Envelope Biosynthesis: 93, 25
- Nucleotide Salvage Pathway: 92, 41
- Alternate Carbon Metabolism: 77, 67
- Transport, Outer Membrane Porin: 64, 4
- Transport: 45, 24
- Transport, extracellular: 40, 15
- Inorganic Ion Transport and Metabolism: 26, 13
- Murein Recycling: 25, 12
- Tyrosine, Tryptophan, and Phenylalanine Metabolism: 23, 26
- Purine and Pyrimidine Biosynthesis: 22, 24
- Arginine and proline metabolism: 21, 17
- Membrane Lipid Metabolism: 20, 6
- Methionine Metabolism: 19, 15
- Transport, Outer Membrane: 18, 5
- Lipopolysaccharide Biosynthesis / Recycling: 16, 13
- Glycolysis / Gluconeogenesis: 16, 20
- Valine, leucine, and isoleucine metabolism: 14, 10
- Threonine and Lysine Metabolism: 12, 11
- Reactions with no subsystem: 11, 9
- Folate Metabolism: 11, 10
- Murein Biosynthesis: 11, 5
- Histidine metabolism: 10, 10
- Alanine and Aspartate Metabolism: 9, 12
- Cysteine Metabolism: 8, 10
- Pentose phosphate pathway: 8, 6
- Nitrogen metabolism: 7, 5
- Amino Acid Metabolism: 7, 6
- Glycine and Serine Metabolism: 7, 6
- Pyruvate metabolism: 6, 8
- Vitamins and Cofactor Biosynthesis: 6, 4
- Xylan Metabolism: 6, 3
- NAD Metabolism: 6, 5
- 4 hydroxyphenylacetate catabolism: 5, 2
- Glutamate metabolism: 5, 6
- Lysine biosynthesis: 4, 3
- Nucleotide Metabolism: 4, 4
- Methylglyoxal Metabolism: 4, 3
- Oxidative Phosphorylation: 4, 7
- Fatty Acid Metabolism: 4, 0
- Aromatic Compounds Degradation, B Ketoadipate pathway: 4, 1
- Central Metabolism: 4, 5
- Galactose metabolism: 4, 2
- Amino acids and related molecules: 4, 3
- Anaplerotic Reactions: 4, 5
- Fatty Acid Degradation: 3, 2
- Riboflavin metabolism: 3, 3
- Starch metabolism: 3, 2
- Butanoate metabolism: 3, 2
- Pyrimidine metabolism: 3, 3
- Fatty acid activation: 3, 2
- Citric Acid Cycle: 3, 3
- Mannan Metabolism: 3, 1
- Energy Metabolism: 3, 4
- PHAs Metabolism: 2, 0
- Lipids: 2, 1
- Purine metabolism: 2, 1
- Starch and sucrose metabolism: 2, 3
- Aromatic Compound degradation: 2, 0
- Folate biosynthesis: 2, 0
- Glycine, serine and threonine metabolism: 2, 0
- Glucan Metabolism: 2, 2
- Tyrosine metabolism: 2, 1
- Laminarine Metabolism: 2, 2
- Fructose and mannose metabolism: 2, 2
- Biomass and maintenance functions: 2, 3
- TCA cycle: 2, 1
- Gluconeogenesis: 2, 0
- Glycine, serine, alanine, and threonine metabolism: 2, 1
- Ubiquinone and other terpenoid-quinone biosynthesis: 1, 1
- Pentose and glucuronate interconversions: 1, 1
- Aminosugars metabolism: 1, 0
- Propanoate metabolism: 1, 1
- Nucleotides and nucleic acids: 1, 1
- Nucleotides: 1, 1
- Coenzymes and prosthetic groups: 1, 1
- IMP Biosynthesis: 1, 1
- Tryptophan metabolism: 1, 0
- Phenylalanine, tyrosine and tryptophan biosynthesis: 1, 2
- Cellulose Metabolism: 1, 0
- Alternate Carbon and Nitrogen source, Amines and Polyamines Metabolism: 1, 1
- Secondary transporters: 1, 0
- Pyrimidine catabolism: 1, 1
- Fatty acid synthesis: 1, 0
- Respiratory chain: 1, 2
- One carbon pool by folate: 1, 1
- Glyoxylate Metabolism: 1, 0
- Glycogen Metabolism: 1, 1
- Glutathione metabolism: 1, 3
- Carbohydrates and related molecules: 1, 1
- Anaplerotic Pathway: 1, 0
- Terpenoid backbone biosynthesis: 1, 1
- Other: 1, 0
- Raffinose Metabolism: 1, 1
- Cofactor Metabolism: 1, 1
- Glycogen and sucrose metabolism: 1, 1
- Alanine, aspartate and glutamate metabolism: 1, 1
- Glyoxylate and dicarboxylate metabolism: 1, 0
- Oxidoreduction of electron transfer metabolites: 1, 0
- FUM transport: 1, 1
- Lipopolysaccharide biosynthesis: 1, 1
- Cofactor and Prosthetic Group Metabolism: 1, 3

Biomass reaction Biomass reaction: 0.000215957 10-Formyltetrahydrofolate + 0.497466 L-Alanine + 0.000215957 S-Adenosyl-L-methionine + 0.286451 L-Arginine + 0.233442 L-Asparagine + 0.233442 L-Aspartate + 52.4155 ATP + 0.00504062 Calcium + 0.00504062 Chloride + 0.000557809 Coenzyme A + 9.68419e-05 Co2+ + 0.129292 CTP + 0.000686609 Cu2+ + 0.0886878 L-Cysteine + 0.0253397 DATP + 0.0261638 DCTP + 0.0261638 DGTP + 0.0253397 DTTP + 0.000215957 Flavin adenine dinucleotide oxidized + 0.00650293 Fe2+ + 0.00756142 Fe3+ + 0.254849 L-Glutamine + 0.254849 L-Glutamate + 0.59329 Glycine + 0.208303 GTP + 47.0666 H2O + 0.0917461 L-Histidine + 0.281354 L-Isoleucine + 0.189029 Potassium + 0.436303 L-Leucine + 0.332324 L-Lysine + 0.148832 L-Methionine + 0.00840103 Magnesium + 0.000215957 5,10-Methylenetetrahydrofolate + 0.000669178 Mn2+ + 9.68419e-05 Menaquinol 8 + 0.00177318 Nicotinamide adenine dinucleotide + 0.000432883 Nicotinamide adenine dinucleotide phosphate + 0.179414 L-Phenylalanine + 0.214074 L-Proline + 0.000215957 Pyridoxal 5'-phosphate + 0.000215957 Riboflavin + 0.208977 L-Serine + 0.004201 Sulfate + 0.000215957 5,6,7,8-Tetrahydrofolate + 0.000215957 Thiamine diphosphate + 0.245675 L-Threonine + 0.0550478 L-Tryptophan + 0.133541 L-Tyrosine + 0.0968419 Undecaprenyl-diphospho-N-acetylmuramoyl-(N-acetylglucosamine)-L-ala-D-glu-meso-2,6-diaminopimeloyl-D-ala-D-ala + 0.139553 UTP + 0.409798 L-Valine + 0.000330231 Zinc => 52.2462 ADP + 52.2462 H+ + 52.242 Phosphate + 0.749462 Diphosphate